Cardiolipin Biosynthesis CL(18:0/18:1(9Z)/18:1(11Z)/18:2(9Z,12Z)) (SMP0069619, PW070632)

Organism: Mus musculus
Category: Metabolic

Reactions and transport
1. NADH + Dihydroxyacetone phosphate + Hydrogen Ion => NAD + Glycerol 3-phosphate; catalyst: Glycerol-3-phosphate dehydrogenase [NAD(+)], cytoplasmic (Gpd1)
2. Stearoyl-CoA + Glycerol 3-phosphate => Coenzyme A + LPA(18:0/0:0); catalyst: Glycerol-3-phosphate acyltransferase 1, mitochondrial (Gpam)
3. LPA(18:0/0:0) + Oleoyl-CoA => Coenzyme A + PA(18:0/18:1(9Z)); catalyst: 1-acyl-sn-glycerol-3-phosphate acyltransferase epsilon (Agpat5)
4. Transport: PA(18:0/18:1(9Z)) [Mitochondrial Outer Membrane] => PA(18:0/18:1(9Z)) [Mitochondrial Inner Membrane]
5. Cytidine triphosphate + PA(18:0/18:1(9Z)) => CDP-DG(18:0/18:1(9Z)) + Pyrophosphate; catalyst: Phosphatidate cytidylyltransferase 2 (Cds2); EC 2.7.7.41
6. CDP-DG(18:0/18:1(9Z)) + Glycerol 3-phosphate => Cytidine monophosphate + PGP(18:0/18:1(9Z)); catalyst: CDP-diacylglycerol--glycerol-3-phosphate 3-phosphatidyltransferase, mitochondrial (Pgs1); EC 2.7.8.5
7. Water + PGP(18:0/18:1(9Z)) => PG(18:0/18:1(9Z)) + Phosphate; catalyst: Phosphatidylglycerophosphatase and protein-tyrosine phosphatase 1 (Ptpmt1)
8. PG(18:0/18:1(9Z)) + CDP-DG(18:1(11Z)/18:2(9Z,12Z)) => Cytidine monophosphate + CL(18:0/18:1(9Z)/18:1(11Z)/18:2(9Z,12Z)); catalyst: Cardiolipin synthase (CMP-forming) (Crls1)

Linked pathways
Glycolysis via Dihydroxyacetone phosphate

Proteins
Glycerol-3-phosphate acyltransferase 1, mitochondrial (Gpam, Q61586); Phosphatidylglycerophosphatase and protein-tyrosine phosphatase 1 (Ptpmt1, Q66GT5); CDP-diacylglycerol--glycerol-3-phosphate 3-phosphatidyltransferase, mitochondrial (Pgs1, Q8BHF7); Phosphatidate cytidylyltransferase 2 (Cds2, Q99L43); 1-acyl-sn-glycerol-3-phosphate acyltransferase epsilon (Agpat5, Q9D1E8); Cardiolipin synthase (CMP-forming) (Crls1, Q80ZM8); Glycerol-3-phosphate dehydrogenase [NAD(+)], cytoplasmic (Gpd1, P13707)

Metabolites
CDP-DG(18:0/18:1(9Z)); CDP-DG(18:1(11Z)/18:2(9Z,12Z)); CL(18:0/18:1(9Z)/18:1(11Z)/18:2(9Z,12Z)); Coenzyme A; Cytidine monophosphate; Cytidine triphosphate; Dihydroxyacetone phosphate; Glycerol 3-phosphate; Hydrogen Ion; LPA(18:0/0:0); NAD; NADH; Oleoyl-CoA; PA(18:0/18:1(9Z)); PG(18:0/18:1(9Z)); PGP(18:0/18:1(9Z)); Phosphate; Pyrophosphate; Stearoyl-CoA; Water

Description
Cardiolipin (CL) is an important component of the inner mitochondrial membrane where it constitutes about 20% of the total lipid composition. It is essential for the optimal function of numerous enzymes that are involved in mitochondrial energy metabolism (Wikipedia). Cardiolipin biosynthesis occurs mainly in the mitochondria, but there also exists an alternative synthesis route for CDP-diacylglycerol that takes place in the endoplasmic reticulum. This second route may supplement this pathway. All membrane-localized enzymes are coloured dark green in the image. First, dihydroxyacetone phosphate (or glycerone phosphate) from glycolysis is used by the cytosolic enzyme glycerol-3-phosphate dehydrogenase [NAD(+)] to synthesize sn-glycerol 3-phosphate. Second, the mitochondrial outer membrane enzyme glycerol-3-phosphate acyltransferase esterifies an acyl-group to the sn-1 position of sn-glycerol 3-phosphate to form 1-acyl-sn-glycerol 3-phosphate (lysophosphatidic acid or LPA). Third, the enzyme 1-acyl-sn-glycerol-3-phosphate acyltransferase converts LPA into phosphatidic acid (PA or 1,2-diacyl-sn-glycerol 3-phosphate) by esterifying an acyl-group to the sn-2 position of the glycerol backbone. PA is then transferred to the inner mitochondrial membrane to continue cardiolipin synthesis. Fourth, magnesium-dependent phosphatidate cytidylyltransferase catalyzes the conversion of PA into CDP-diacylglycerol. Fifth, CDP-diacylglycerol--glycerol-3-phosphate 3-phosphatidyltransferase synthesizes phosphatidylglycerophosphate (PGP). Sixth, phosphatidylglycerophosphatase and protein-tyrosine phosphatase dephosphorylates PGP to form phosphatidylglycerol (PG). Last, cardiolipin synthase catalyzes the synthesis of cardiolipin by transferring a phosphatidyl group from a second CDP-diacylglycerol to PG. It requires a divalent metal cation cofactor.